One subsystem of AGORA2 Campylobacter jejuni subsp jejuni LMG 9879, a genome-scale metabolic model of Campylobacter jejuni subsp jejuni LMG 9879, version 2.01: 10 reactions and 12 genes.

reaction | equation | compartment | EC | gene rule | PMID
D-Glutamate hydro-lyase (cyclizing) | D-Glutamate <-> 5-Oxo-D-proline + H2O | cytosol | - | CJE120_RS04565 | -
glutamate racemase | D-Glutamate <-> L-glutamate | cytosol | 5.1.1.3 | 889245.3.1439.peg | -
L-Alanine Transaminase | 2-Oxoglutarate + L-alanine <-> L-glutamate + Pyruvate | cytosol | 2.6.1.2 | - | -
ATP:L-glutamate 1-phosphotransferase | ATP + L-glutamate + H+ <-> ADP + L-Glutamyl 1-phosphate | cytosol | - | WP_002871986.1 or CJE120_RS04940 | -
Glutamine Synthetase | ATP + L-glutamate + Ammonium -> ADP + L-glutamine + H+ + phosphate | cytosol | 6.3.1.2 | 889245.3.1616_18.peg | -
L-Glutamate:NADP+ oxidoreductase (transaminating) | 2 L-glutamate + NADP+ <-> 2-Oxoglutarate + L-glutamine + H+ + NADPH | cytosol | 1.4.1.13 | CJE120_RS07235 and CJE120_RS07240 | -
glutamate synthase (NADH2) | 2-Oxoglutarate + L-glutamine + H+ + NADH -> 2 L-glutamate + NAD+ | cytosol | 1.4.1.13 | 889245.3.286_2.peg or 889245.3.287_1.peg | -
Glutamate Decarboxylase | L-glutamate + H+ -> 4-Aminobutanoate + CO2 | cytosol | 4.1.1.15 | CJE120_RS00900 or WP_010891885.1 | -
1-pyrroline-5-carboxylate dehydrogenase | 1-Pyrroline-5-carboxylate + 2 H2O + NAD+ -> L-glutamate + H+ + NADH | cytosol | 1.5.1.12 | CJE120_RS05085 | -
1-pyrroline-5-carboxylate dehydrogenase | L-Glutamate 5-semialdehyde + H2O + NAD+ -> L-glutamate + 2 H+ + NADH | cytosol | 1.5.1.12 | CJE120_RS05085 | -

Subsystem: Glutamate metabolism